One subsystem of model_merged_ori (HerbertYao/algal-pcFBA), a genome-scale metabolic model of Chlamydomonas reinhardtii: 11 reactions and 5 genes.

reaction | equation | compartment | EC | gene rule | PMID
citalopram demethylase | Citalopram [cytosol] + O2 [cytosol] + 4.2735 enzyme_CITALDM → Demethylcitalopram [cytosol] + Formate [cytosol] + H+ [cytosol] + 4.2735 enzyme_CITALDM_rev | several | - | Cre07.g340850 or Cre07.g354400 or Cre07.g354450 | -
demethylcitalopram demethylase | Demethylcitalopram [cytosol] + O2 [cytosol] + 4.2735 enzyme_DMCITALDM → Didemethylcitalopram [cytosol] + Formate [cytosol] + H+ [cytosol] + 4.2735 enzyme_DMCITALDM_rev | several | - | Cre07.g340850 or Cre07.g354400 or Cre07.g354450 | -
didemethylcitalopram:oxygen oxidoreductase (deaminating) | Didemethylcitalopram [cytosol] + H2O [cytosol] + O2 [cytosol] + 4.2735 enzyme_DDMCITALOR → Citalopram aldehyde [cytosol] + Hydrogen peroxide [cytosol] + Ammonium [cytosol] + 4.2735 enzyme_DDMCITALOR_rev | several | 1.4.3.4 | Cre09.g389250 | -
citalopram aldehyde:oxygen oxidoreductase | Citalopram aldehyde [cytosol] + H2O [cytosol] + O2 [cytosol] + 4.2735 enzyme_CITALALDOR → Citalopram propionic acid [cytosol] + H+ [cytosol] + Hydrogen peroxide [cytosol] + 4.2735 enzyme_CITALALDOR_rev | several | 1.2.3.1 | Cre11.g467688 | -
demethylcitalopram:oxygen oxidoreductase (deaminating) | Demethylcitalopram [cytosol] + H2O [cytosol] + O2 [cytosol] + 4.2735 enzyme_DMCITALOR → Citalopram aldehyde [cytosol] + Hydrogen peroxide [cytosol] + Methylamine [cytosol] + 4.2735 enzyme_DMCITALOR_rev | several | 1.4.3.4 | Cre09.g389250 | -
citalopram monooxygenase | Citalopram [cytosol] + NADH [cytosol] + O2 [cytosol] + 4.2735 enzyme_CITALMO → Citalopram N-oxide [cytosol] + H2O [cytosol] + NAD+ [cytosol] + 4.2735 enzyme_CITALMO_rev | several | - | Cre07.g340850 or Cre07.g354400 or Cre07.g354450 | -
citalopram:oxygen oxidoreductase (deaminating) | Citalopram [cytosol] + H2O [cytosol] + O2 [cytosol] + 4.2735 enzyme_CITALOR → Citalopram aldehyde [cytosol] + dimethylamine [cytosol] + Hydrogen peroxide [cytosol] + 4.2735 enzyme_CITALOR_rev | several | - | Cre09.g389250 | -
lidocaine amidohydrolase | H2O + Lidocaine → 2,6-Dimethylaniline + N,N-Diethylglycine + H+ | extra-organism | 3.1.1.1 | - | -
lidocaine demethylase | Lidocaine [cytosol] + 2 O2 [cytosol] + 4.2735 enzyme_LIDODM → 2 Formate [cytosol] + 2 H+ [cytosol] + Monoethylglycinexylidide [cytosol] + 4.2735 enzyme_LIDODM_rev | several | - | Cre07.g340850 or Cre07.g354400 or Cre07.g354450 | -
lidocaine monooxygenase | H+ [cytosol] + Lidocaine [cytosol] + NADPH [cytosol] + O2 [cytosol] + 4.2735 enzyme_LIDOMO → 3-Hydroxylidocaine [cytosol] + H2O [cytosol] + NADP+ [cytosol] + 4.2735 enzyme_LIDOMO_rev | several | 1.14.13.-, 1.14.14.1 | Cre07.g340850 or Cre07.g354400 or Cre07.g354450 | -
monoethylglycinexylidide amidohydrolase | H2O + Monoethylglycinexylidide → 2,6-Dimethylaniline + N-Ethylglycine + H+ | extra-organism | 3.1.1.1 | - | -

Genes: Cre11.g467688, Cre07.g340850, Cre07.g354400, Cre07.g354450, Cre09.g389250

Subsystem: Drug metabolism - cytochrome P450